Valine, leucine, and isoleucine metabolism in an organism or community that the file does not name
Subsystem of Glutamicibacter_sp_S1_bc1_testmultiplegenomes (TheMEMOLab/SalmonMicrobialGenomeAtlas_SMGA), a genome-scale metabolic model of an organism or community that the file does not name. It holds 33 reactions and 48 genes.

reaction | equation | compartment | EC | gene rule | PMID
23DHMPO: (R)-2,3-Dihydroxy-3-methylpentanoate:NADP+ oxidoreductase | (R)-2,3-Dihydroxy-3-methylpentanoate + NADP+ ⇌ (R)-3-Hydroxy-3-methyl-2-oxopentanoate + H+ + NADPH | cytosol | - | Glutamicibacter_sp._S1_bc1__testmultiplegenomes.RAST.CDS.3506 or Glutamicibacter_sp._S1_bc1__testmultiplegenomes.RAST.CDS.3505 | -
2MECOAOX: (S)-2-methylbutanoyl-coa[c]:acceptor 2,3-oxidoreductase | 2-methylbutanoyl-CoA(4-) + FAD ⇌ 2-methylcrotonoyl-CoA(4-) + FADH2 | cytosol | - | Glutamicibacter_sp._S1_bc1__testmultiplegenomes.RAST.CDS.1309 | -
3HBCOAHL: 3-hydroxyisobutyryl-CoA hydrolase | (S)-3-Hydroxyisobutyryl-CoA + H2O → 3-hydroxy-2-methylpropanoate + CoA + H+ | cytosol | 3.1.2.4 | Glutamicibacter_sp._S1_bc1__testmultiplegenomes.RAST.CDS.1114 or Glutamicibacter_sp._S1_bc1__testmultiplegenomes.RAST.CDS.2172 or Glutamicibacter_sp._S1_bc1__testmultiplegenomes.RAST.CDS.1115 | -
HIBD: 3 hydroxyisobutyrate dehydrogenase | 3-hydroxy-2-methylpropanoate + NAD+ → 2-methyl-3-oxopropanoate + H+ + NADH | cytosol | - | (Glutamicibacter_sp._S1_bc1__testmultiplegenomes.RAST.CDS.2585 or Glutamicibacter_sp._S1_bc1__testmultiplegenomes.RAST.CDS.883 or Glutamicibacter_sp._S1_bc1__testmultiplegenomes.RAST.CDS.443 or Glutamicibacter_sp._S1_bc1__testmultiplegenomes.RAST.CDS.1502 or Glutamicibacter_sp._S1_bc1__testmultiplegenomes.RAST.CDS.232) or (Glutamicibacter_sp._S1_bc1__testmultiplegenomes.RAST.CDS.1145 or Glutamicibacter_sp._S1_bc1__testmultiplegenomes.RAST.CDS.1146 or Glutamicibacter_sp._S1_bc1__testmultiplegenomes.RAST.CDS.2173) | -
MMSAD1: methylmalonate-semialdehyde dehydrogenase | 2-methyl-3-oxopropanoate + CoA + NAD+ → CO2 + NADH + Propanoyl-CoA | cytosol | 1.2.1.27 | Glutamicibacter_sp._S1_bc1__testmultiplegenomes.RAST.CDS.1024 | -
ACOAD8: 3-Methylbutanoyl-CoA:(acceptor) 2,3-oxidoreductase | FAD + Isovaleryl-CoA ⇌ 3-methylbut-2-enoyl-CoA(4-) + FADH2 | cytosol | - | Glutamicibacter_sp._S1_bc1__testmultiplegenomes.RAST.CDS.3055 | -
MCCCr: Methylcrotonyl-CoA carboxylase | 3-methylbut-2-enoyl-CoA(4-) + ATP + Bicarbonate ⇌ trans-3-methylglutaconyl-CoA(5-) + ADP + H+ + phosphate | cytosol | - | Glutamicibacter_sp._S1_bc1__testmultiplegenomes.RAST.CDS.1757 or Glutamicibacter_sp._S1_bc1__testmultiplegenomes.RAST.CDS.1755 | -
DHAD1: dihydroxy-acid dehydratase (2,3-dihydroxy-3-methylbutanoate) | (R)-2,3-Dihydroxy-3-methylbutanoate → 3-methyl-2-oxobutanoate + H2O | cytosol | 4.2.1.9 | Glutamicibacter_sp._S1_bc1__testmultiplegenomes.RAST.CDS.3454 | -
3MOBDC2: Branched-chain alpha-keto acid dehydrogenase, E1 component, beta subunit (EC 1.2.4.4) | 3-methyl-2-oxobutanoate + H+ + Thiamine diphosphate → 2-Methyl-1-hydroxypropyl-TPP + CO2 | cytosol | - | (Glutamicibacter_sp._S1_bc1__testmultiplegenomes.RAST.CDS.3043 or Glutamicibacter_sp._S1_bc1__testmultiplegenomes.RAST.CDS.1346 or Glutamicibacter_sp._S1_bc1__testmultiplegenomes.RAST.CDS.860) and (Glutamicibacter_sp._S1_bc1__testmultiplegenomes.RAST.CDS.861 or Glutamicibacter_sp._S1_bc1__testmultiplegenomes.RAST.CDS.1347) | -
LPAMMPT | 2-Methyl-1-hydroxypropyl-TPP + lipoamide ⇌ S-(2-Methylpropanoyl)-dihydrolipoamide + Thiamine diphosphate | cytosol | - | (Glutamicibacter_sp._S1_bc1__testmultiplegenomes.RAST.CDS.3043 or Glutamicibacter_sp._S1_bc1__testmultiplegenomes.RAST.CDS.860 or Glutamicibacter_sp._S1_bc1__testmultiplegenomes.RAST.CDS.1346) and (Glutamicibacter_sp._S1_bc1__testmultiplegenomes.RAST.CDS.861 or Glutamicibacter_sp._S1_bc1__testmultiplegenomes.RAST.CDS.1347) | -
DHLCOALT: 2-methylpropanoyl-coa[c]:enzyme N6-(dihydrolipoyl)lysine | dihydrolipoamide + isobutyryl-CoA(4-) ⇌ S-(2-Methylpropanoyl)-dihydrolipoamide + CoA | cytosol | - | Glutamicibacter_sp._S1_bc1__testmultiplegenomes.RAST.CDS.859 or Glutamicibacter_sp._S1_bc1__testmultiplegenomes.RAST.CDS.1345 | -
3MOPDC2: 3 methyl 2 oxopentanoate decarboxylase | 3-methyl-2-oxopentanoate + H+ + Thiamine diphosphate → 2-Methyl-1-hydroxybutyl-TPP + CO2 | cytosol | - | (Glutamicibacter_sp._S1_bc1__testmultiplegenomes.RAST.CDS.3043 or Glutamicibacter_sp._S1_bc1__testmultiplegenomes.RAST.CDS.860 or Glutamicibacter_sp._S1_bc1__testmultiplegenomes.RAST.CDS.1346) and (Glutamicibacter_sp._S1_bc1__testmultiplegenomes.RAST.CDS.861 or Glutamicibacter_sp._S1_bc1__testmultiplegenomes.RAST.CDS.1347) | -
4MOPDC2: 4-methyl-2-oxopentanoate decarboxylase | 4-methyl-2-oxopentanoate + H+ + Thiamine diphosphate → 3-Methyl-1-hydroxybutyl-TPP + CO2 | cytosol | - | (Glutamicibacter_sp._S1_bc1__testmultiplegenomes.RAST.CDS.1346 or Glutamicibacter_sp._S1_bc1__testmultiplegenomes.RAST.CDS.860 or Glutamicibacter_sp._S1_bc1__testmultiplegenomes.RAST.CDS.3043) and (Glutamicibacter_sp._S1_bc1__testmultiplegenomes.RAST.CDS.1347 or Glutamicibacter_sp._S1_bc1__testmultiplegenomes.RAST.CDS.861) | -
ACHBPL: (S)-2-Aceto-2-hydroxybutanoate pyruvate-lyase (carboxylating) | 2-Oxobutanoate + Hydroxy ethyl Thiamin diphosphate ⇌ (S)-2-Aceto-2-hydroxybutanoate + Thiamine diphosphate | cytosol | - | Glutamicibacter_sp._S1_bc1__testmultiplegenomes.RAST.CDS.3503 and Glutamicibacter_sp._S1_bc1__testmultiplegenomes.RAST.CDS.3504 | -
ACLS_a: pyruvatethiamin diphosphate acetaldehydetransferase | H+ + Pyruvate + Thiamine diphosphate → CO2 + Hydroxy ethyl Thiamin diphosphate | cytosol | - | (Glutamicibacter_sp._S1_bc1__testmultiplegenomes.RAST.CDS.3503 and Glutamicibacter_sp._S1_bc1__testmultiplegenomes.RAST.CDS.3504) or Glutamicibacter_sp._S1_bc1__testmultiplegenomes.RAST.CDS.3042 or (Glutamicibacter_sp._S1_bc1__testmultiplegenomes.RAST.CDS.3669 or Glutamicibacter_sp._S1_bc1__testmultiplegenomes.RAST.CDS.3670) | -
LPAMS: Lipoamide synthase | S-Acetyldihydrolipoamide + Thiamine diphosphate → Hydroxy ethyl Thiamin diphosphate + lipoamide | cytosol | - | Glutamicibacter_sp._S1_bc1__testmultiplegenomes.RAST.CDS.3042 or (Glutamicibacter_sp._S1_bc1__testmultiplegenomes.RAST.CDS.3669 or Glutamicibacter_sp._S1_bc1__testmultiplegenomes.RAST.CDS.3670) | -
3MOBS: 3-methyl-2-oxobutanoate synthase | 3-Carboxy-3-hydroxy-4-methylpentanoate + CoA + H+ ⇌ 3-methyl-2-oxobutanoate + Acetyl-CoA + H2O | cytosol | - | Glutamicibacter_sp._S1_bc1__testmultiplegenomes.RAST.CDS.33 | -
VALTA: Valine Transaminase | 2-Oxoglutarate + L-valine ⇌ 3-methyl-2-oxobutanoate + L-glutamate | cytosol | 2.6.1.42, 2.6.1.6 | Glutamicibacter_sp._S1_bc1__testmultiplegenomes.RAST.CDS.3553 | -
VPAMTr: Valine-pyruvate aminotransferase, reversible | Pyruvate + L-valine ⇌ 3-methyl-2-oxobutanoate + L-alanine | cytosol | 2.6.1.66 | Glutamicibacter_sp._S1_bc1__testmultiplegenomes.RAST.CDS.1407 | -
ILETA: Isoleucine Transaminase | 2-Oxoglutarate + L-isoleucine ⇌ 3-methyl-2-oxopentanoate + L-glutamate | cytosol | 2.6.1.42 | Glutamicibacter_sp._S1_bc1__testmultiplegenomes.RAST.CDS.3553 | -
LEUTA: Leucine Transaminase | 2-Oxoglutarate + L-leucine ⇌ 4-methyl-2-oxopentanoate + L-glutamate | cytosol | 2.6.1.42, 2.6.1.6, 2.6.1.67 | Glutamicibacter_sp._S1_bc1__testmultiplegenomes.RAST.CDS.3553 | -
DHAD2: Dihydroxy-acid dehydratase (2,3-dihydroxy-3-methylpentanoate) | (R)-2,3-Dihydroxy-3-methylpentanoate → 3-methyl-2-oxopentanoate + H2O | cytosol | 4.2.1.9 | Glutamicibacter_sp._S1_bc1__testmultiplegenomes.RAST.CDS.3454 | -
IBCOAMPO: 2-Methylpropanoyl-coa[c]:(acceptor) 2,3-oxidoreductase | FAD + isobutyryl-CoA(4-) ⇌ 2-Methylprop-2-enoyl-CoA + FADH2 | cytosol | - | Glutamicibacter_sp._S1_bc1__testmultiplegenomes.RAST.CDS.1309 | -
IPMD2: (2R,3S)-3-methylmalate:NAD+ oxidoreductase | D-erythro-3-Methylmalate + NAD+ → 2-Oxobutanoate + CO2 + NADH | cytosol | - | Glutamicibacter_sp._S1_bc1__testmultiplegenomes.RAST.CDS.3427 or Glutamicibacter_sp._S1_bc1__testmultiplegenomes.RAST.CDS.1436 or Glutamicibacter_sp._S1_bc1__testmultiplegenomes.RAST.CDS.3552 | -
IPMDr: 3-isopropylmalate dehydrogenase (EC 1.1.1.85) | 3-Carboxy-2-hydroxy-4-methylpentanoate + NAD+ ⇌ 3-Carboxy-4-methyl-2-oxopentanoate + H+ + NADH | cytosol | - | Glutamicibacter_sp._S1_bc1__testmultiplegenomes.RAST.CDS.1436 or Glutamicibacter_sp._S1_bc1__testmultiplegenomes.RAST.CDS.3552 or Glutamicibacter_sp._S1_bc1__testmultiplegenomes.RAST.CDS.3427 | -
OMCDC: 2-Oxo-4-methyl-3-carboxypentanoate decarboxylation | 3-Carboxy-4-methyl-2-oxopentanoate + H+ → 4-methyl-2-oxopentanoate + CO2 | cytosol | 1.1.1.85 | - | -
IPPMIa: 3-isopropylmalate dehydratase | 3-Carboxy-2-hydroxy-4-methylpentanoate ⇌ 2-Isopropylmaleate + H2O | cytosol | 4.2.1.33 | Glutamicibacter_sp._S1_bc1__testmultiplegenomes.RAST.CDS.3561 or (Glutamicibacter_sp._S1_bc1__testmultiplegenomes.RAST.CDS.3561 and Glutamicibacter_sp._S1_bc1__testmultiplegenomes.RAST.CDS.3560) or Glutamicibacter_sp._S1_bc1__testmultiplegenomes.RAST.CDS.3560 | -
IPPMIb: 2-isopropylmalate hydratase | 2-Isopropylmaleate + H2O ⇌ 3-Carboxy-3-hydroxy-4-methylpentanoate | cytosol | 4.2.1.33 | Glutamicibacter_sp._S1_bc1__testmultiplegenomes.RAST.CDS.3561 or (Glutamicibacter_sp._S1_bc1__testmultiplegenomes.RAST.CDS.3561 and Glutamicibacter_sp._S1_bc1__testmultiplegenomes.RAST.CDS.3560) or Glutamicibacter_sp._S1_bc1__testmultiplegenomes.RAST.CDS.3560 | -
KARA1: ketol-acid reductoisomerase (2,3-dihydroxy-3-methylbutanoate) | (R)-2,3-Dihydroxy-3-methylbutanoate + NADP+ ⇌ (S)-2-Acetolactate + H+ + NADPH | cytosol | 1.1.1.383, 1.1.1.86 | Glutamicibacter_sp._S1_bc1__testmultiplegenomes.RAST.CDS.3506 or Glutamicibacter_sp._S1_bc1__testmultiplegenomes.RAST.CDS.3505 | -
KARA3: ketol-acid reductoisomerase (2,3-dihydroxy-3-methylbutanoate) | (R)-2,3-Dihydroxy-3-methylbutanoate + NADP+ ⇌ 2-Oxo-3-hydroxyisovalerate + H+ + NADPH | cytosol | - | Glutamicibacter_sp._S1_bc1__testmultiplegenomes.RAST.CDS.3505 or Glutamicibacter_sp._S1_bc1__testmultiplegenomes.RAST.CDS.3506 | -
MACCOAT: 2-Methylacetyl-CoA thiolase | 2-methylacetoacetyl-CoA(4-) + CoA → Acetyl-CoA + Propanoyl-CoA | cytosol | 2.3.1.16, 2.3.1.9 | Glutamicibacter_sp._S1_bc1__testmultiplegenomes.RAST.CDS.328 or Glutamicibacter_sp._S1_bc1__testmultiplegenomes.RAST.CDS.660 or Glutamicibacter_sp._S1_bc1__testmultiplegenomes.RAST.CDS.2406 or Glutamicibacter_sp._S1_bc1__testmultiplegenomes.RAST.CDS.3759 or Glutamicibacter_sp._S1_bc1__testmultiplegenomes.RAST.CDS.3760 or Glutamicibacter_sp._S1_bc1__testmultiplegenomes.RAST.CDS.1324 or Glutamicibacter_sp._S1_bc1__testmultiplegenomes.RAST.CDS.442 | -
MMSAD3: methylmalonate-semialdehyde dehydrogenase (malonic semialdehyde) | CoA + 3-oxopropanoate + NAD+ → Acetyl-CoA + CO2 + NADH | cytosol | 1.2.1, 1.2.1.18, 1.2.1.27 | Glutamicibacter_sp._S1_bc1__testmultiplegenomes.RAST.CDS.1024 | -
OCOAT1: 3-oxoacid CoA-transferase (Succinyl-CoA: acetoacetate) | Acetoacetate + Succinyl-CoA → Acetoacetyl-CoA + Succinate | cytosol | 2.8.3.5 | Glutamicibacter_sp._S1_bc1__testmultiplegenomes.RAST.CDS.1323 or Glutamicibacter_sp._S1_bc1__testmultiplegenomes.RAST.CDS.1322 | -

Genes: Glutamicibacter_sp._S1_bc1__testmultiplegenomes.RAST.CDS.3506, Glutamicibacter_sp._S1_bc1__testmultiplegenomes.RAST.CDS.3505, Glutamicibacter_sp._S1_bc1__testmultiplegenomes.RAST.CDS.1309, Glutamicibacter_sp._S1_bc1__testmultiplegenomes.RAST.CDS.1114, Glutamicibacter_sp._S1_bc1__testmultiplegenomes.RAST.CDS.2172, Glutamicibacter_sp._S1_bc1__testmultiplegenomes.RAST.CDS.1115, Glutamicibacter_sp._S1_bc1__testmultiplegenomes.RAST.CDS.3043, Glutamicibacter_sp._S1_bc1__testmultiplegenomes.RAST.CDS.1346, Glutamicibacter_sp._S1_bc1__testmultiplegenomes.RAST.CDS.860, Glutamicibacter_sp._S1_bc1__testmultiplegenomes.RAST.CDS.861, Glutamicibacter_sp._S1_bc1__testmultiplegenomes.RAST.CDS.1347, Glutamicibacter_sp._S1_bc1__testmultiplegenomes.RAST.CDS.33, Glutamicibacter_sp._S1_bc1__testmultiplegenomes.RAST.CDS.3503, Glutamicibacter_sp._S1_bc1__testmultiplegenomes.RAST.CDS.3504, Glutamicibacter_sp._S1_bc1__testmultiplegenomes.RAST.CDS.3042, Glutamicibacter_sp._S1_bc1__testmultiplegenomes.RAST.CDS.3669, Glutamicibacter_sp._S1_bc1__testmultiplegenomes.RAST.CDS.3670, Glutamicibacter_sp._S1_bc1__testmultiplegenomes.RAST.CDS.3055, Glutamicibacter_sp._S1_bc1__testmultiplegenomes.RAST.CDS.3454, Glutamicibacter_sp._S1_bc1__testmultiplegenomes.RAST.CDS.859, Glutamicibacter_sp._S1_bc1__testmultiplegenomes.RAST.CDS.1345, Glutamicibacter_sp._S1_bc1__testmultiplegenomes.RAST.CDS.2585, Glutamicibacter_sp._S1_bc1__testmultiplegenomes.RAST.CDS.883, Glutamicibacter_sp._S1_bc1__testmultiplegenomes.RAST.CDS.443, Glutamicibacter_sp._S1_bc1__testmultiplegenomes.RAST.CDS.1502, Glutamicibacter_sp._S1_bc1__testmultiplegenomes.RAST.CDS.232, Glutamicibacter_sp._S1_bc1__testmultiplegenomes.RAST.CDS.1145, Glutamicibacter_sp._S1_bc1__testmultiplegenomes.RAST.CDS.1146, Glutamicibacter_sp._S1_bc1__testmultiplegenomes.RAST.CDS.2173, Glutamicibacter_sp._S1_bc1__testmultiplegenomes.RAST.CDS.3553, Glutamicibacter_sp._S1_bc1__testmultiplegenomes.RAST.CDS.3427, Glutamicibacter_sp._S1_bc1__testmultiplegenomes.RAST.CDS.1436, Glutamicibacter_sp._S1_bc1__testmultiplegenomes.RAST.CDS.3552, Glutamicibacter_sp._S1_bc1__testmultiplegenomes.RAST.CDS.3561, Glutamicibacter_sp._S1_bc1__testmultiplegenomes.RAST.CDS.3560, Glutamicibacter_sp._S1_bc1__testmultiplegenomes.RAST.CDS.328, Glutamicibacter_sp._S1_bc1__testmultiplegenomes.RAST.CDS.660, Glutamicibacter_sp._S1_bc1__testmultiplegenomes.RAST.CDS.2406, Glutamicibacter_sp._S1_bc1__testmultiplegenomes.RAST.CDS.3759, Glutamicibacter_sp._S1_bc1__testmultiplegenomes.RAST.CDS.3760, Glutamicibacter_sp._S1_bc1__testmultiplegenomes.RAST.CDS.1324, Glutamicibacter_sp._S1_bc1__testmultiplegenomes.RAST.CDS.442, Glutamicibacter_sp._S1_bc1__testmultiplegenomes.RAST.CDS.1757, Glutamicibacter_sp._S1_bc1__testmultiplegenomes.RAST.CDS.1755, Glutamicibacter_sp._S1_bc1__testmultiplegenomes.RAST.CDS.1024, Glutamicibacter_sp._S1_bc1__testmultiplegenomes.RAST.CDS.1323, Glutamicibacter_sp._S1_bc1__testmultiplegenomes.RAST.CDS.1322, Glutamicibacter_sp._S1_bc1__testmultiplegenomes.RAST.CDS.1407